MetaCyc:ornithine-citrulline shuttle in Arabidopsis thaliana
Subsystem of Model Exported from COBRA Toolbox (emilpaulitz/PCM), a genome-scale metabolic model of Arabidopsis thaliana. It holds 9 reactions and 9 genes.

1. CBP synthase, EC 6.3.5.5
   H2O, water + 2 Adenosine 5-triphosphate + Glutamine + Bicarbonate + 3.84034 prot_Q42601 + 1.39063 prot_Q9LVW7 => 2 Adenosine 5-diphosphate + Orthophosphate + Glutamate + 2 H+, proton + Carbamoyl phosphate  (chloroplast)
   Genes: CARB [At1g29900] and CARA [At3g27740]

2. Gln synthetase, EC 6.3.1.2
   Adenosine 5-triphosphate + Glutamate + Ammonia + 1.52218 prot_Q8GXW5 => Adenosine 5-diphosphate + Orthophosphate + Glutamine + H+, proton  (chloroplast)
   Genes: GLN1;5 [At1g48470]

3. Gln synthetase, EC 6.3.1.2
   Adenosine 5-triphosphate + Glutamate + Ammonia + 1.53392 prot_Q8LCE1 => Adenosine 5-diphosphate + Orthophosphate + Glutamine + H+, proton  (chloroplast)
   Genes: GSR2 [At1g66200]

4. Gln synthetase, EC 6.3.1.2
   Adenosine 5-triphosphate + Glutamate + Ammonia + 1.50998 prot_Q9LVI8 => Adenosine 5-diphosphate + Orthophosphate + Glutamine + H+, proton  (chloroplast)
   Genes: GLN1.3 [At3g17820]

5. Gln synthetase, EC 6.3.1.2
   Adenosine 5-triphosphate + Glutamate + Ammonia + 1.52531 prot_Q9FMD9 => Adenosine 5-diphosphate + Orthophosphate + Glutamine + H+, proton  (chloroplast)
   Genes: GLN1;4 [At5g16570]

6. Gln synthetase, EC 6.3.1.2
   Adenosine 5-triphosphate + Glutamate + Ammonia + 1.85489 prot_Q43127 => Adenosine 5-diphosphate + Orthophosphate + Glutamine + H+, proton  (chloroplast)
   Genes: GS2 [At5g35630]

7. Gln synthetase, EC 6.3.1.2
   Adenosine 5-triphosphate + Glutamate + Ammonia + 1.53032 prot_Q56WN1 => Adenosine 5-diphosphate + Orthophosphate + Glutamine + H+, proton  (chloroplast)
   Genes: GSR 1 [At5g37600]

8. Carbamoyl-phosphate:L-ornithine carbamoyltransferase, EC 2.1.3.3
   L-Ornithine + Carbamoyl phosphate + 0.0151859 prot_O50039 => Orthophosphate + L-Citrulline  (chloroplast)
   Genes: OTC [At1g75330]

9. Carbamoyl-phosphate:L-ornithine carbamoyltransferase (reversible), EC 2.1.3.3
   Orthophosphate + L-Citrulline + 0.126549 prot_O50039 => L-Ornithine + Carbamoyl phosphate  (chloroplast)
   Genes: OTC [At1g75330]